Histidine metabolism in an organism or community that the file does not name
Subsystem of SRR9220104.asm1 (Gibbons-Lab/2021_microbiome_course_data), a genome-scale metabolic model of an organism or community that the file does not name. It holds 15 reactions and 14 genes.
The model file names no subsystems; reactions are grouped by the subsystem or pathway that their identifiers have in BiGG, VMH, KEGG or MetaCyc, so a group may be only a fragment of its pathway.

- ATP + Alpha-D-Ribose 5-phosphate ⇌ AMP + H+ + 5-Phospho-alpha-D-ribose 1-diphosphate in the cytosol. Phosphoribosylpyrophosphate synthetase (EC 2.7.6.1), encoded by k141_335_108 or k141_441_10.
- ATP + 5-Phospho-alpha-D-ribose 1-diphosphate → Diphosphate + 1-(5-Phosphoribosyl)-ATP in the cytosol. ATP phosphoribosyltransferase (EC 2.4.2.17), encoded by k141_442_299.
- H2O + 1-(5-Phosphoribosyl)-ATP → H+ + Diphosphate + 1-(5-Phosphoribosyl)-AMP in the cytosol. Phosphoribosyl-ATP pyrophosphatase (EC 3.6.1.31), encoded by k141_442_300 or k141_442_306 or k141_656_41.
- H2O + 1-(5-Phosphoribosyl)-AMP → 1-(5-Phosphoribosyl)-5-[(5-phosphoribosylamino)methylideneamino]imidazole-4-carboxamide in the cytosol. Phosphoribosyl-AMP cyclohydrolase (EC 3.5.4.19), encoded by k141_442_300 or k141_442_306.
- 1-(5-Phosphoribosyl)-5-[(5-phosphoribosylamino)methylideneamino]imidazole-4-carboxamide ⇌ 5-[(5-phospho-1-deoxyribulos-1-ylamino)methylideneamino]-1-(5-phosphoribosyl)imidazole-4-carboxamide in the cytosol. 1-(5-phosphoribosyl)-5-[(5-phosphoribosylamino)methylideneamino)imidazole-4-carboxamide isomerase (EC 5.3.1.16), encoded by k141_442_304.
- L-Glutamine + 5-[(5-phospho-1-deoxyribulos-1-ylamino)methylideneamino]-1-(5-phosphoribosyl)imidazole-4-carboxamide → 5-Amino-1-(5-Phospho-D-ribosyl)imidazole-4-carboxamide + D-erythro-1-(Imidazol-4-yl)glycerol 3-phosphate + L-Glutamate + H+ in the cytosol. Imidazole-glycerol-3-phosphate synthase (EC 2.4.2.-, 4.1.3.-), encoded by k141_442_303 or k141_442_305 or (k141_442_303 and k141_442_305).
- D-erythro-1-(Imidazol-4-yl)glycerol 3-phosphate → H2O + 3-(Imidazol-4-yl)-2-oxopropyl phosphate in the cytosol. Imidazoleglycerol-phosphate dehydratase (EC 4.2.1.19), encoded by k141_442_302.
- L-Glutamate + 3-(Imidazol-4-yl)-2-oxopropyl phosphate → 2-Oxoglutarate + L-Histidinol phosphate in the cytosol. Histidinol-phosphate transaminase (EC 2.6.1.9), encoded by k141_441_522 or k141_442_301 or k141_521_68.
- H2O + L-Histidinol phosphate → L-Histidinol + Phosphate in the cytosol. Histidinol-phosphatase (EC 3.1.3.15), encoded by k141_442_302 or k141_510_55.
- H2O + L-Histidinol + 2 Nicotinamide adenine dinucleotide → 3 H+ + L-Histidine + 2 Nicotinamide adenine dinucleotide - reduced in the cytosol. Histidinol dehydrogenase, cytosol (EC 1.1.1.23), encoded by k141_442_300.
- L-Histidine → Ammonium + Urocanate in the cytosol. Histidase r (EC 4.3.1.3), no gene assigned.
- H2O + Urocanate → 4-Imidazolone-5-propanoate in the cytosol. Urocanase (EC 4.2.1.49), no gene assigned.
- H2O + L-Histidinol + 2 Nicotinamide adenine dinucleotide → 3 H+ + L-Histidine + 2 Nicotinamide adenine dinucleotide - reduced in the cytosol. Histidinol dehydrogenase (EC 1.1.1.23), encoded by k141_442_300.
- L-Histidinol + Nicotinamide adenine dinucleotide ⇌ H+ + L-histidinal + Nicotinamide adenine dinucleotide - reduced in the cytosol. Histidinol dehydrogenase step (Histidinal forming), encoded by k141_442_300.
- H2O + L-histidinal + Nicotinamide adenine dinucleotide → 2 H+ + L-Histidine + Nicotinamide adenine dinucleotide - reduced in the cytosol. Histidinol dehydrogenase (histidine forming), encoded by k141_442_300.